AGORA2 Clostridium botulinum NCTC 2916: Nucleotide interconversion
Organism: Clostridium botulinum NCTC 2916
51 reactions and 58 genes.

reaction | equation | compartment | EC | gene rule | PMID
ADK1: Adenylate Kinase | AMP + ATP <-> 2 ADP | cytosol | 2.7.4.3 | WP_003357697.1 or CBN_RS07025 | -
ADNCYC: Adenylate Cyclase | ATP -> 3,5-cyclic AMP(1-) + Diphosphate | cytosol | 4.6.1.1 | (CBN_RS00665 or WP_003357023.1) or (CBN_RS00665 or WP_003357023.1) | -
ADNK1: Adenosine Kinase | Adenosine + ATP -> ADP + AMP + H+ | cytosol | 2.7.1.20, 2.7.1.74 | CBN_RS10280 or WP_003357797.1 | -
ADPRDP: ADPribose Diphosphatase | ADPribose + H2O -> AMP + 2 H+ + alpha-D-Ribose 5-phosphate | cytosol | 3.6.1.13 | WP_003358909.1 or CBN_RS02075 or CBN_RS02120 or CBN_RS14830 | -
ADSS: Adenylosuccinate Synthase | L-aspartate + GTP + IMP -> N6-(1,2-Dicarboxyethyl)-AMP + GDP + 2 H+ + phosphate | cytosol | 6.3.4.4 | WP_003359356.1 or CBN_RS18070 | -
BPNT: 3, 5-Bisphosphate Nucleotidase | H2O + adenosine 3,5-bismonophosphate(4-) -> AMP + phosphate | cytosol | 3.1.3.7, 3.1.3.97 | - | -
CYTDK1: ATPcytidine 5-Phosphotransferase | ATP + Cytidine -> ADP + CMP + H+ | cytosol | 2.7.1.213, 2.7.1.48 | CBN_RS15375 or (CBN_RS00690 or WP_004440294.1 or WP_033046698.1) | -
CYTDK2: cytidine kinase (GTP) | Cytidine + GTP -> CMP + GDP + H+ | cytosol | 2.7.1.213, 2.7.1.48 | CBN_RS15375 or (WP_004440294.1 or CBN_RS00690 or WP_033046698.1) | -
CYTDK3: ITPcytidine 5-phosphotransferase | Cytidine + ITP(3-) -> CMP + H+ + IDP(3-) | cytosol | 2.7.4.14 | WP_003358949.1 or CBN_RS14520 | -
CYTK1: Cytidylate Kinase (CMP) | ATP + CMP <-> ADP + CDP | cytosol | 2.7.4.14, 2.7.4.25 | CBN_RS14520 or WP_003358949.1 | -
NDPK3: Nucleoside-Diphosphate Kinase (ATP:CDP) | ATP + CDP <-> ADP + CTP | cytosol | 2.7.4.6 | - | -
RNTR3: ribonucleoside-triphosphate reductase (CTP) | CTP + Reduced thioredoxin -> dCTP + H2O + Oxidized thioredoxin | cytosol | 1.17.4.2 | CBN_RS00150 | -
RNDR3: Ribonucleoside-Diphosphate Reductase (CDP) | CDP + Reduced thioredoxin -> dCDP + H2O + Oxidized thioredoxin | cytosol | 1.17.4.1 | CBN_RS08950 or CBN_RS08955 | -
CYTK2: Cytidylate Kinase (dCMP) | ATP + dCMP <-> ADP + dCDP | cytosol | 2.7.4.13, 2.7.4.14, 2.7.4.25 | CBN_RS14520 or WP_003358949.1 | -
DADA: Deoxyadenosine Deaminase | 2-deoxyadenosine + H2O + H+ -> Deoxyinosine + Ammonium | cytosol | 3.5.4.4 | CBN_RS04850 or WP_003356202.1 | -
DGK1: Deoxyguanylate Kinase (dGMP:ATP) | ATP + dGMP <-> ADP + dGDP | cytosol | 2.7.4.12, 2.7.4.13, 2.7.4.8 | (WP_004440918.1 or CBN_RS15580) or (CBN_RS15580 or WP_004440918.1) | -
DURIK1: Deoxyuridine Kinase (ATP:Deoxyuridine) | ATP + Deoxyuridine -> ADP + dUMP + H+ | cytosol | 2.7.1.145, 2.7.1.21 | CBN_RS00365 or WP_003356155.1 | -
TMDS: Thymidylate Synthase | dUMP + 5,10-Methylenetetrahydrofolate -> 7,8-Dihydrofolate + dTMP | cytosol | 2.1.1.45 | WP_003356078.1 or CBN_RS03710 | -
DTMPK: DTMP Kinase | ATP + dTMP -> ADP + dTDP | cytosol | 2.7.4.12, 2.7.4.13, 2.7.4.9 | WP_003384431.1 or CBN_RS18630 | -
NDPK4: Nucleoside-Diphosphate Kinase (ATP:dTDP) | ATP + dTDP <-> ADP + dTTP | cytosol | 2.7.4.6 | - | -
URIDK3: ATP:dUMP Phosphotransferase | ATP + dUMP <-> ADP + dUDP | cytosol | 3.2.1.18 | WP_004440918.1 or CBN_RS15580 | -
DURIPP: Deoxyuridine Phosphorylase | Deoxyuridine + phosphate <-> 2-Deoxy-D-ribose 1-phosphate + uracil | cytosol | 2.4.2.1, 2.4.2.2, 2.4.2.3, 2.4.2.4 | CBN_RS14810 or (CBN_RS14805 or WP_003359004.1) or WP_003359005.1 | -
GNNUC: Guanosine ribohydrolase | Guanosine + H2O -> Guanine + D-ribose | cytosol | 3.2.2.1 | CBN_RS17320 | -
IMPD: IMP Dehydrogenase | H2O + IMP + NAD+ -> H+ + NADH + Xanthosine 5-phosphate | cytosol | 1.1.1.205 | CBN_RS07995 or WP_003357380.1 | -
GMPS2: GMP Synthase | ATP + L-glutamine + H2O + Xanthosine 5-phosphate -> AMP + L-glutamate + GMP + 2 H+ + Diphosphate | cytosol | 6.3.5.2 | - | -
GK1: Guanylate Kinase (GMP:ATP) | ATP + GMP <-> ADP + GDP | cytosol | 2.7.4.8 | (CBN_RS15580 or WP_004440918.1) or (CBN_RS15580 or WP_004440918.1) | -
GK2: guanylate kinase (GMPdATP) | dATP + GMP <-> dADP + GDP | cytosol | 2.7.4.8 | CBN_RS15580 or WP_004440918.1 | -
r0345: ATP:AMP Phosphotransferase Ec:2.7.4.11 | ATP + dAMP(2-) <-> ADP + dADP | cytosol | 2.7.4.11 | CBN_RS07025 or WP_003357697.1 | -
INSH: Inosine hydrolase | H2O + Inosine -> Hypoxanthine + D-ribose | cytosol | 3.2.2.8 | CBN_RS17320 | -
HXAND: hypoxanthine dehydrogenase | H2O + Hypoxanthine + NAD+ -> H+ + NADH + Xanthine | cytosol | 1.17.1.4 | (CBN_RS19065 or CBN_RS09390 or CBN_RS19055 or CBN_RS09170 or CBN_RS06620 or WP_003355900.1) or (CBN_RS09165 or CBN_RS01020 or CBN_RS06625) or (CBN_RS06630 or CBN_RS09160 or CBN_RS09390) | -
PUNP7: Purine-Nucleoside Phosphorylase (Xanthosine) | phosphate + xanthosine <-> alpha-D-Ribose 1-phosphate + Xanthine | cytosol | 2.4.2.-, 2.4.2.1 | CBN_RS14810 or WP_003359005.1 | -
PUNP1: Purine-Nucleoside Phosphorylase (Adenosine) | Adenosine + phosphate <-> Adenine + alpha-D-Ribose 1-phosphate | cytosol | 2.4.2.1 | CBN_RS14810 or WP_003359005.1 | -
ADD: adenine deaminase | Adenine + H2O + H+ -> Hypoxanthine + Ammonium | cytosol | 3.5.4.2 | CBN_RS01215 or WP_025775252.1 | -
NDPK1: Nucleoside-Diphosphate Kinase (ATP:GDP) | ATP + GDP <-> ADP + GTP | cytosol | 2.7.4.6 | - | -
NDPK2: Nucleoside-Diphosphate Kinase (ATP:UDP) | ATP + UDP <-> ADP + UTP | cytosol | 2.7.4.6 | - | -
CTPS1: CTP Synthase (NH3) | ATP + Ammonium + UTP -> ADP + CTP + 2 H+ + phosphate | cytosol | 6.3.4.2 | CBN_RS00345 or (WP_003359277.1 or CBN_RS17070) | -
CYTDK4: UTPcytidine 5-phosphotransferase | Cytidine + UTP -> CMP + H+ + UDP | cytosol | 2.7.1.48 | CBN_RS15375 or (WP_033046698.1 or WP_004440294.1 or CBN_RS00690) | -
RNTR4: ribonucleoside-triphosphate reductase (UTP) | Reduced thioredoxin + UTP -> dUTP + H2O + Oxidized thioredoxin | cytosol | 1.17.4.2 | CBN_RS00150 | -
NPPH: ATP:nucleoside-phosphate phosphotransferase | ATP + Nucleoside phosphate <-> ADP + Nucleoside diphosphate | cytosol | - | CBN_RS15580 or WP_004440918.1 | -
RNDR1: Ribonucleoside-Diphosphate Reductase (ADP) | ADP + Reduced thioredoxin -> dADP + H2O + Oxidized thioredoxin | cytosol | 1.17.4.1 | CBN_RS08950 or CBN_RS08955 | -
RNDR2: Ribonucleoside-Diphosphate Reductase (GDP) | GDP + Reduced thioredoxin -> dGDP + H2O + Oxidized thioredoxin | cytosol | 1.17.4.1 | CBN_RS08950 or CBN_RS08955 | -
RNDR4: Ribonucleoside-Diphosphate Reductase (UDP) | Reduced thioredoxin + UDP -> dUDP + H2O + Oxidized thioredoxin | cytosol | 1.17.4.1 | CBN_RS08950 or CBN_RS08955 | -
RNTR1: ribonucleoside-triphosphate reductase (ATP) | ATP + Reduced thioredoxin -> dATP + H2O + Oxidized thioredoxin | cytosol | 1.17.4.2 | CBN_RS00150 | -
RNTR2: ribonucleoside-triphosphate reductase (GTP) | GTP + Reduced thioredoxin -> dGTP + H2O + Oxidized thioredoxin | cytosol | 1.17.4.2 | CBN_RS00150 | -
NTPTP1: Nucleoside triphosphate tripolyhydrolase | dGTP + H2O -> Deoxyguanosine + triphosphate(5-) | cytosol | 3.1.5.1 | WP_003357810.1 | -
ADK2: adenylate kinase (Inorganic triphosphate) | AMP + triphosphate(5-) <-> ADP + Diphosphate | cytosol | 2.7.4.3 | WP_003357697.1 or CBN_RS07025 | -
SADT: Sulfate Adenylyltransferase | ATP + H+ + sulfate -> 5-adenylyl sulfate(2-) + Diphosphate | cytosol | 2.7.7.4 | WP_003359238.1 | -
TMDK1: Thymidine Kinase (ATP:Thymidine) | ATP + Thymidine -> ADP + dTMP + H+ | cytosol | 2.7.1.145, 2.7.1.21 | CBN_RS00365 or WP_003356155.1 | -
UMPK: UMP Kinase | ATP + UMP <-> ADP + UDP | cytosol | 2.7.4.14, 2.7.4.22, 2.7.4.4 | (CBN_RS07025 or WP_003357697.1) or (CBN_RS15580 or WP_004440918.1) | -
r1384: Guanosine Aminohydrolase | Guanosine + H2O + H+ <-> Ammonium + xanthosine | cytosol | 3.5.4.15 | WP_003385492.1 or CBN_RS13810 | -
XTSNH: Xanthosine hydrolase | H2O + xanthosine -> D-ribose + Xanthine | cytosol | 3.2.2.8 | CBN_RS17320 | -

Genes: CBN_RS01215, WP_025775252.1, WP_003357697.1, CBN_RS07025, CBN_RS00665, WP_003357023.1, CBN_RS10280, WP_003357797.1, WP_003358909.1, CBN_RS02075, CBN_RS02120, CBN_RS14830, WP_003359356.1, CBN_RS18070, CBN_RS00345, WP_003359277.1, CBN_RS17070, CBN_RS15375, CBN_RS00690, WP_004440294.1, WP_033046698.1, WP_003358949.1, CBN_RS14520, CBN_RS04850, WP_003356202.1, WP_004440918.1, CBN_RS15580, WP_003384431.1, CBN_RS18630, CBN_RS00365, WP_003356155.1, CBN_RS14810, CBN_RS14805, WP_003359004.1, WP_003359005.1, CBN_RS17320, CBN_RS19065, CBN_RS09390, CBN_RS19055, CBN_RS09170, CBN_RS06620, WP_003355900.1, CBN_RS09165, CBN_RS01020, CBN_RS06625, CBN_RS06630, CBN_RS09160, CBN_RS07995, WP_003357380.1, WP_003357810.1, CBN_RS08950, CBN_RS08955, CBN_RS00150, WP_003359238.1, WP_003356078.1, CBN_RS03710, WP_003385492.1, CBN_RS13810